AGORA2 Escherichia coli DEC7C: Purine catabolism
Organism: Escherichia coli DEC7C
17 reactions and 22 genes.

1. 5aizc decarboxylase (5AIZCDC), EC 4.1.1.21
   5-amino-1-(5-phospho-D-ribosyl)imidazole-4-carboxylate + H+ => 5-amino-1-(5-phospho-D-ribosyl)imidazole + CO2  (cytosol)
   Genes: (ECDEC7C_RS21145 and ECDEC7C_RS21140) or ECDEC7C_RS21145 or ECDEC7C_RS21140

2. 5-Hydroxyisourate amidohydrolase (5HISAH)
   5-Hydroxyisourate + H2O <=> 5-Hydroxy-2-oxo-4-ureido-2,5-dihydro-1H-imidazole-5-carboxylate + H+  (cytosol)
   Genes: ECDEC7C_RS18625 or WP_000126556.1

3. Adenosine Deaminase (ADA), EC 3.5.4.4
   Adenosine + H2O + H+ => Inosine + Ammonium  (cytosol)
   Genes: WP_000567478.1 or ECDEC7C_RS15280

4. Purine-Nucleoside Phosphorylase (Inosine) (PUNP5), EC 2.4.2.1, 2.4.2.15
   Inosine + phosphate <=> Hypoxanthine + alpha-D-Ribose 1-phosphate  (cytosol)
   Genes: ECDEC7C_RS23535 or WP_000224877.1

5. Purine-Nucleoside Phosphorylase (Deoxyinosine) (PUNP6), EC 2.4.2.1, 2.4.2.4
   Deoxyinosine + phosphate <=> 2-Deoxy-D-ribose 1-phosphate + Hypoxanthine  (cytosol)
   Genes: ECDEC7C_RS23535 or WP_000224877.1

6. Purine-Nucleoside Phosphorylase (Deoxyadenosine) (PUNP2), EC 2.4.2.1
   2-deoxyadenosine + phosphate <=> 2-Deoxy-D-ribose 1-phosphate + Adenine  (cytosol)
   Genes: ECDEC7C_RS23535 or WP_000224877.1

7. Purine-Nucleoside Phosphorylase (Deoxyguanosine) (PUNP4), EC 2.4.2.1, 2.4.2.4
   Deoxyguanosine + phosphate <=> 2-Deoxy-D-ribose 1-phosphate + Guanine  (cytosol)
   Genes: ECDEC7C_RS23535 or WP_000224877.1

8. Guanine Deaminase (GUAD), EC 3.5.4.3
   Guanine + H2O + H+ => Ammonium + Xanthine  (cytosol)
   Genes: (WP_001423969.1 or ECDEC7C_RS08815) or (ECDEC7C_RS15280 or WP_000567478.1)

9. Xanthine phosphoribosyltransferase, reversible (XPPTr), EC 2.4.2.22, 2.4.2.8
   Diphosphate + Xanthosine 5-phosphate <=> 5-Phospho-alpha-D-ribose 1-diphosphate + Xanthine  (cytosol)
   Genes: ECDEC7C_RS22865 or ECDEC7C_RS22280 or WP_001291992.1

10. Xanthine:NAD+ Oxidoreductase (r0502), EC 1.17.1.4
   H2O + NAD+ + Xanthine => H+ + NADH + Urate  (cytosol)
   Genes: ECDEC7C_RS22230 or (ECDEC7C_RS08890 and ECDEC7C_RS08885 and ECDEC7C_RS08895)

11. Purine-Nucleoside Phosphorylase (Guanosine) (PUNP3), EC 2.4.2.1, 2.4.2.15
   Guanosine + phosphate <=> Guanine + alpha-D-Ribose 1-phosphate  (cytosol)
   Genes: ECDEC7C_RS23535 or WP_000224877.1

12. Purine nucleoside:orthophosphate ribosyltransferase (PNSDOPRT)
   Nebularine + phosphate <=> Purine + alpha-D-Ribose 1-phosphate  (cytosol)
   Genes: WP_000224877.1

13. adenosine hydrolase (ADNUC), EC 3.2.2.8
   Adenosine + H2O => Adenine + D-ribose  (cytosol)
   Genes: ECDEC7C_RS23325 or ECDEC7C_RS12360

14. allantoinase (ALLTN), EC 3.5.2.5
   Allantoin + H2O => allantoate + H+  (cytosol)
   Genes: ECDEC7C_RS21195

15. 5-Nucleotidase (IMP) (NTD11), EC 3.1.3.5, 3.1.3.99
   H2O + IMP => Inosine + phosphate  (cytosol)
   Genes: ECDEC7C_RS21320

16. ureidoglycolate dehydrogenase (URDGLYCD), EC 1.1.1.154
   NAD+ + (-)-Ureidoglycolate => H+ + NADH + Oxalureate  (cytosol)
   Genes: ECDEC7C_RS21170 or ECDEC7C_RS21170

17. (S)-urdglyc[c]:nad[c]P+ oxidoreductase (URDGLYCR), EC 1.1.1.154
   NADP+ + (-)-Ureidoglycolate <=> H+ + NADPH + Oxalureate  (cytosol)
   Genes: ECDEC7C_RS21170 or ECDEC7C_RS21170

Genes: ECDEC7C_RS21145, ECDEC7C_RS21140, ECDEC7C_RS18625, WP_000126556.1, WP_000567478.1, ECDEC7C_RS15280, ECDEC7C_RS23325, ECDEC7C_RS12360, ECDEC7C_RS21195, WP_001423969.1, ECDEC7C_RS08815, ECDEC7C_RS21320, WP_000224877.1, ECDEC7C_RS23535, ECDEC7C_RS21170, ECDEC7C_RS22865, ECDEC7C_RS22280, WP_001291992.1, ECDEC7C_RS22230, ECDEC7C_RS08890, ECDEC7C_RS08885, ECDEC7C_RS08895